L-lysine biosynthesis I in an organism or community that the file does not name
Subsystem of B_producta (DriesClose/Validation-PaRMMoSaHN), a genome-scale metabolic model of an organism or community that the file does not name. It holds 8 reactions and 9 genes.

reaction | equation | compartment | EC | gene rule | PMID
rxn00337_c0: ATP:L-aspartate 4-phosphotransferase | ATP + L-Aspartate <=> ADP + 4-Phospho-L-aspartate | cytosol | 2.7.2.4 | OCPOBL_13470 | -
rxn01643_c0: L-Aspartate-4-semialdehyde:NADP+ oxidoreductase (phosphorylating) | Phosphate + NADP + L-Aspartate4-semialdehyde <=> H+ + NADPH + 4-Phospho-L-aspartate | cytosol | 1.2.1.11 | OCPOBL_04225 | -
rxn01644_c0: L-Aspartate-4-semialdehyde hydro-lyase (adding pyruvate and cyclizing) | Pyruvate + L-Aspartate4-semialdehyde => H2O + H+ + (2S,4S)-4-Hydroxy-2,3,4,5-tetrahydrodipicolinate | cytosol | 4.3.3.7, 4.2.1.52 | OCPOBL_08355 or OCPOBL_15620 | -
rxn02928_c0: 2,3,4,5-Tetrahydrodipicolinate:NAD+ oxidoreductase | H+ + NADH + (2S,4S)-4-Hydroxy-2,3,4,5-tetrahydrodipicolinate => H2O + NAD + tetrahydrodipicolinate | cytosol | 1.17.1.8, 1.3.1.26 | OCPOBL_15615 | -
rxn02929_c0: 2,3,4,5-Tetrahydrodipicolinate:NADP+ oxidoreductase | H+ + NADPH + (2S,4S)-4-Hydroxy-2,3,4,5-tetrahydrodipicolinate => H2O + NADP + tetrahydrodipicolinate | cytosol | 1.17.1.8, 1.3.1.26 | OCPOBL_15615 | -
rxn01974_c0: LL-2,6-Diaminoheptanedioate 2-epimerase | LL-2,6-Diaminopimelate <=> meso-2,6-Diaminopimelate | cytosol | 5.1.1.7 | OCPOBL_00725 or OCPOBL_14605 | -
rxn00313_c0: meso-2,6-diaminoheptanedioate carboxy-lyase (L-lysine-forming) | H+ + meso-2,6-Diaminopimelate => CO2 + L-Lysine | cytosol | 4.1.1.20 | OCPOBL_02550 | -
rxn03087_c0: N-Succinyl-L-2,6-diaminoheptanedioate:2-oxoglutarate amino-transferase | 2-Oxoglutarate + N-Succinyl-L-2,6-diaminopimelate <=> L-Glutamate + N-Succinyl-L-2-amino-6-oxopimelate | cytosol | 2.6.1.17 | OCPOBL_27425 | -

Genes: OCPOBL_02550, OCPOBL_13470, OCPOBL_04225, OCPOBL_08355, OCPOBL_15620, OCPOBL_00725, OCPOBL_14605, OCPOBL_15615, OCPOBL_27425